A KEGG organism pathway
Organism: Wolbachia endosymbiont of Ceratosolen solmsi (Prokaryotes > Bacteria > Alphaproteobacteria > Wolbachia)
Derived from the reference map by orthology, which does not show that the pathway is active here.
Only part of this genome's gene assignments is listed here.

[Interactions and regulation (reference wiring, genes placed by orthology)]
beta-Lactam antibiotics inhibits HUB95_02115 [mrdA].

[Genes]
HUB95_02115: penicillin-binding protein [K05515; EC 3.4.16.4]

Name of this pathway: beta-Lactam resistance - Wolbachia endosymbiont of Ceratosolen solmsi
KEGG pathway weno01501
Class: Human Diseases > Drug resistance: antimicrobial
